Alanine and aspartate metabolism in Escherichia coli NA114
Subsystem of AGORA2 Escherichia coli NA114, a genome-scale metabolic model of Escherichia coli NA114, version 2.01. It holds 13 reactions and 19 genes.

1. Alanine Racemase, EC 5.1.1.1
   L-alanine <-> D-alanine  (cytosol)
   Genes: 1033813.3.1335.peg or 1033813.3.4252.peg
   Rhea 20252; KEGG R00401; MetaNetX MNXR95693

2. D-alanine--D-alanine ligase (EC 6.3.2.4)
   2 D-alanine + ATP -> ADP + D-Alanyl-D-alanine + H+ + phosphate  (cytosol)
   MetaNetX MNXR614

3. D-Amino acid dehydrogenase, EC 1.4.99.1
   D-alanine + FAD + H2O -> FADH2 + Ammonium + Pyruvate  (cytosol)
   Genes: ECNA114_RS20905 or WP_001266905.1
   MetaNetX MNXR82105

4. N-Acetyl-L-Aspartate Amidohydrolase, EC 3.5.1.15
   N-acetyl-L-aspartate(2-) + H2O -> Acetate + L-aspartate  (cytosol)
   Genes: ECNA114_RS04905
   MetaNetX MNXR101806

5. Argininosuccinate Synthase, EC 6.3.4.5
   L-aspartate + ATP + L-citrulline -> AMP + N(omega)-(L-Arginino)succinate + H+ + Diphosphate  (cytosol)
   Genes: 1033813.3.3279_23.peg
   Rhea 10935; KEGG R01954; MetaNetX MNXR95949

6. Argininosuccinate Lyase, EC 4.3.2.1
   N(omega)-(L-Arginino)succinate <-> L-arginine + Fumarate  (cytosol)
   Genes: 1033813.3.1192_25.peg or 1033813.3.4139_26.peg
   Rhea 24023; KEGG R01086; MetaNetX MNXR95948

7. Asparagine Synthase (Glutamine-Hydrolysing), EC 6.3.5.4
   L-aspartate + ATP + L-glutamine + H2O -> AMP + L-asparagine + L-glutamate + H+ + Diphosphate  (cytosol)
   Genes: 1033813.3.605_11.peg
   Rhea 12231; KEGG R00578; MetaNetX MNXR96059

8. L Aspartate ammonia ligase ADP forming
   L-aspartate + ATP + Ammonium <-> ADP + L-asparagine + H+ + phosphate  (cytosol)
   Genes: ECNA114_RS19570
   MetaNetX MNXR93660

9. L-Asparagine:hydroxylamine gamma-aspartyltransferase
   L-asparagine + H+ + Hydroxylamine <-> L-Aspartylhydroxamate + Ammonium  (cytosol)
   Genes: WP_000785832.1

10. L-Asparagine Amidohydrolase / Cyanoamino Acid Metabolism / Nitrogen Metabolism Ec:3.5.1.1 Ec:3.5.1.38
   L-asparagine + H2O -> L-aspartate + Ammonium  (cytosol)
   Genes: 1033813.3.1825_16.peg or 1033813.3.3031_15.peg
   MetaNetX MNXR81754

11. asparagine synthetase, EC 6.3.1.1
   L-aspartate + ATP + Ammonium -> AMP + L-asparagine + H+ + Diphosphate  (cytosol)
   Genes: 1033813.3.3929.peg
   MetaNetX MNXR81756

12. L-aspartase, EC 4.3.1.1
   L-aspartate -> Fumarate + Ammonium  (cytosol)
   Genes: WP_000069437.1 or ECNA114_RS16985
   Rhea 16604; KEGG R00490; MetaNetX MNXR96099

13. Aspartate Transaminase, EC 2.6.1.1
   2-Oxoglutarate + L-aspartate <-> L-glutamate + Oxaloacetate  (cytosol)
   Genes: 1033813.3.1015.peg or 1033813.3.1584.peg or 1033813.3.4632.peg
   Rhea 21827; KEGG R00355; MetaNetX MNXR96079

Genes: 1033813.3.1335.peg, 1033813.3.4252.peg, 1033813.3.1192_25.peg, 1033813.3.4139_26.peg, 1033813.3.3279_23.peg, 1033813.3.605_11.peg, 1033813.3.3929.peg, ECNA114_RS19570, WP_000069437.1, ECNA114_RS16985, 1033813.3.1015.peg, 1033813.3.1584.peg, 1033813.3.4632.peg, ECNA114_RS20905, WP_001266905.1, WP_000785832.1, ECNA114_RS04905, 1033813.3.1825_16.peg, 1033813.3.3031_15.peg